Organism: Bos taurus
Category: Metabolite Pathway / Metabolic
Propagated by homology from SMP0026093

## Reactions among these elements
1. Dihydroxyacetone phosphate + NADH => Glycerol 3-phosphate + NAD; enzyme: Glycerol-3-phosphate dehydrogenase [NAD(+)], cytoplasmic (GPD1)
2. Clupanodonoyl-CoA + Glycerol 3-phosphate => Coenzyme A + LysoPA(22:5(7Z,10Z,13Z,16Z,19Z)/0:0); enzyme: Glycerol-3-phosphate acyltransferase (GNPAT)
3. LysoPA(22:5(7Z,10Z,13Z,16Z,19Z)/0:0) + Tetracosanoyl-CoA   => Coenzyme A + PA(22:5(7Z,10Z,13Z,16Z,19Z)/24:0); enzyme: 1-Acyl-sn-glycerol-3-phosphate acyltransferase (AGPAT1)
4. PA(22:5(7Z,10Z,13Z,16Z,19Z)/24:0) + Water => DG(22:5(7Z,10Z,13Z,16Z,19Z)/24:0/0:0) + Phosphate; enzyme: Phosphatidate phosphatase
5. DG(22:5(7Z,10Z,13Z,16Z,19Z)/24:0/0:0) + Clupanodonoyl-CoA => TG(22:5(7Z,10Z,13Z,16Z,19Z)/24:0/22:5(7Z,10Z,13Z,16Z,19Z)) + Coenzyme A; enzyme: Diacylglycerol O-acyltransferase

## Proteins
Glycerol-3-phosphate dehydrogenase [NAD(+)], cytoplasmic (GPD1, Q5EA88)

## Metabolites
Clupanodonoyl-CoA; Coenzyme A; DG(22:5(7Z,10Z,13Z,16Z,19Z)/24:0/0:0); Dihydroxyacetone phosphate; Glycerol 3-phosphate; Hydrogen Ion; LysoPA(22:5(7Z,10Z,13Z,16Z,19Z)/0:0); NAD; NADH; PA(22:5(7Z,10Z,13Z,16Z,19Z)/24:0); Phosphate; Tetracosanoyl-CoA  ; TG(22:5(7Z,10Z,13Z,16Z,19Z)/24:0/22:5(7Z,10Z,13Z,16Z,19Z)); Water

## Description
A triglyceride (TG, triacylglycerol, TAG, or triacylglyceride) is an ester derived from glycerol and three fatty acids. Triglycerides are the main constituents of body fat in humans and other animals, as well as vegetable fat. They are also present in the blood to enable the bidirectional transference of adipose fat and blood glucose from the liver, and are a major component of human skin oils. (Wikipedia) De novo biosynthesis of triglycerides is also known as the phosphatidic acid pathway, and it is mainly associated with the liver and adipose tissue. All membrane-localized enzymes are coloured dark green in the image. First, dihydroxyacetone phosphate (or glycerone phosphate) from glycolysis is used by the cytosolic enzyme glycerol-3-phosphate dehydrogenase [NAD(+)] to synthesize sn-glycerol 3-phosphate. Second, the mitochondrial outer membrane enzyme glycerol-3-phosphate acyltransferase esterifies an acyl-group to the sn-1 position of sn-glycerol 3-phosphate to form 1-acyl-sn-glycerol 3-phosphate (lysophosphatidic acid or LPA). The next three steps are localized to the endoplasmic reticulum membrane. The enzyme 1-acyl-sn-glycerol-3-phosphate acyltransferase converts LPA into phosphatidic acid (1,2-diacyl-sn-glycerol 3-phosphate) by esterifying an acyl-group to the sn-2 position of the glycerol backbone. Next, magnesium-dependent phosphatidate phosphatase catalyzes the conversion of phosphatidic acid into diacylglycerol. Last, the enzyme diacylglycerol O-acyltransferase synthesizes triacylglycerol from diacylglycerol and a fatty acyl-CoA.

## References
PMID 16305752, PMID 16276094, PMID 11860120, PMID 19393038, PMID 11827942, PMID 12077321

Pathway: De Novo Triacylglycerol Biosynthesis TG(22:5(7Z,10Z,13Z,16Z,19Z)/24:0/22:5(7Z,10Z,13Z,16Z,19Z)) (SMP0158195)